One subsystem of Lactobacillus plantarum strain FlyG8.1.1 (Tjmoutinho/Lactobacillus), a genome-scale metabolic model of Lactiplantibacillus plantarum: 4 reactions and 1 gene.
The model file names no subsystems; reactions are grouped by the subsystem or pathway that their identifiers have in BiGG, VMH, KEGG or MetaCyc, so a group may be only a fragment of its pathway.

reaction | equation | compartment | EC | gene rule | PMID
rxn07312 | S-Adenosyl-L-methionine + Cycloartenol ⇌ S-Adenosyl-homocysteine + H+ + 24-Methylenecycloartanol | cytosol | 2.1.1.41 | 1590_._604_._peg_._26 | -
S-Adenosyl-L-methionine:zymosterol C-methyltransferase | S-Adenosyl-L-methionine + Zymosterol ⇌ S-Adenosyl-homocysteine + H+ + Fecosterol | cytosol | 2.1.1.41 | 1590_._604_._peg_._26 | -
(S)-2,3-Epoxysqualene mutase (cyclizing, lanosterol-forming) | Lanosterol → Squalene 2,3-oxide | cytosol | 5.4.99.7 | - | -
squalene,NADPH:oxygen oxidoreductase (2,3-epoxidizing) | H2O + NADP + Squalene 2,3-oxide → NADPH + O2 + H+ + Supraene | cytosol | 1.14.13.132, 1.14.99.7 | - | -

Subsystem: Steroid biosynthesis